One subsystem of Gut microbiome atlas model msp_0043, a genome-scale metabolic model of Bacteroides coprocola (metagenomic species pangenome msp_0043): 6 reactions.
The model file names no subsystems; reactions are grouped by the subsystem or pathway that their identifiers have in BiGG, VMH, KEGG or MetaCyc, so a group may be only a fragment of its pathway.

1. Carbonic acid hydro-lyase, EC 4.2.1.1
   H+ + H2CO3 <-> H2O + CO2  (cytosol)

2. Ammonia:(acceptor) oxidoreductase, EC 1.7.1.10, 1.7.99.1
   NADH + 2 H+ + Hydroxylamine -> H2O + NAD + NH3  (cytosol)

3. Nitrile aminohydrolase, EC 3.5.5.1, 3.5.5.2, 3.5.5.5, 3.5.5.7
   2 H2O + R-CN <-> NH3 + Carboxylic acid  (cytosol)

4. ATP:carbamate phosphotransferase, EC 2.7.2.2
   ADP + Carbamoylphosphate -> ATP + H+ + Carbamate  (cytosol)

5. ammonia:ferricytochrome-c oxidoreductase, EC 1.7.2.2
   2 H2O + NH3 + 6 Cytochrome c3+ -> 8 H+ + Nitrite + 6 Cytochrome c2+  (cytosol)

6. ethylnitronate:oxygen 2-oxidoreductase (nitrite-forming), EC 1.13.12.16
   O2 + FMNH2 + Ethylnitronate -> H2O + FMN + Acetaldehyde + Nitrite  (cytosol)

Subsystem: Nitrogen metabolism